One subsystem of AGORA2 Ruminococcus bicirculans ERR1022350, a genome-scale metabolic model of Ruminococcus bicirculans ERR1022350, version 2.01: 9 reactions and 5 genes.

1. aconitase (half-reaction A, Citrate hydro-lyase), EC 4.2.1.3
   Citrate <=> cis-Aconitate + H2O  (cytosol)
   Genes: unknown gene and ERR1022350.contigs.RAST.CDS.1833

2. aconitase (half-reaction B, Isocitrate hydro-lyase), EC 4.2.1.3
   cis-Aconitate + H2O <=> Isocitrate  (cytosol)
   Genes: ERR1022350.contigs.RAST.CDS.1833 and unknown gene

3. isocitrate dehydrogenase NAD, EC 1.1.1.41
   Isocitrate + NAD+ <=> 2-Oxoglutarate + CO2 + NADH  (cytosol)

4. isocitrate dehydrogenase (NADP), EC 1.1.1.42
   Isocitrate + NADP+ <=> 2-Oxoglutarate + CO2 + NADPH  (cytosol)

5. fumarate reductase, EC 1.3.99.1
   2-Demethylmenaquinol 8 + Fumarate => 2-Demethylmenaquinone 8 + Succinate  (cytosol)

6. fumarate reductase, EC 1.3.99.1
   Fumarate + Ubiquinol-8 => Ubiquinone-8 + Succinate  (cytosol)

7. Fumarase, EC 4.2.1.2
   Fumarate + H2O <=> L-malate  (cytosol)
   Genes: ERR1022350.contigs.RAST.CDS.1247 or ERR1022350.contigs.RAST.CDS.604

8. Oxaloacetate synthase, reversible, EC 2.3.3.1, 2.3.3.3, 4.1.3.7
   Citrate + CoA + H+ <=> Acetyl-CoA + H2O + Oxaloacetate  (cytosol)
   Genes: ERR1022350.contigs.RAST.CDS.440

9. phosphoenolpyruvate carboxykinase, EC 4.1.1.49
   ATP + Oxaloacetate <=> ADP + CO2 + Phosphoenolpyruvate  (cytosol)
   Genes: ERR1022350.contigs.RAST.CDS.2087

Genes: ERR1022350.contigs.RAST.CDS.1833, ERR1022350.contigs.RAST.CDS.1247, ERR1022350.contigs.RAST.CDS.604, ERR1022350.contigs.RAST.CDS.440, ERR1022350.contigs.RAST.CDS.2087

Subsystem: Citric acid cycle